One subsystem of AGORA2 Escherichia coli MP021017 11, a genome-scale metabolic model of Escherichia coli MP021017 11, version 2.01: 185 reactions and 4 genes.

1. 1-hydroxy S-ibuprofen beta-glucuronidase
   1-hydroxy S-ibuprofen-glucuronide + H2O -> 1-hydroxy S-ibuprofen + D-glucuronate + H+  (cytosol)
   Genes: 1116065.3.1786_56.peg

2. 1-OH-midazolam-glucuronide beta-glucuronidase
   1-OH-midazolam-glucuronide + H2O -> 1-OH-midazolam + D-glucuronate  (cytosol)
   Genes: 1116065.3.1786_56.peg

3. 2-hydroxy-atorvastatin-acyl-glucuronide beta-glucuronidase
   2-hydroxy-atorvastatin-acyl-glucuronide + H2O -> 2-hydroxy-atorvastatin-acid / ortho-hydroxy-atorvastatin acid + D-glucuronate + H+  (cytosol)
   Genes: 1116065.3.1786_56.peg

4. 2-hydroxy-atorvastatin-lactone-glucuronide beta-glucuronidase
   2-hydroxy-atorvastatin-lactone-glucuronide + H2O -> 2-hydroxy-atorvastatin-lactone / ortho-hydroxy-atorvastatin lactone + D-glucuronate  (cytosol)
   Genes: 1116065.3.1786_56.peg

5. 2-hydroxy-S-ibuprofen beta-glucuronidase
   2-hydroxy S-ibuprofen-glucuronide + H2O -> 2-hydroxy-S-ibuprofen + D-glucuronate + H+  (cytosol)
   Genes: 1116065.3.1786_56.peg

6. 2-Hydroxy Carbamazepine Glucuronide beta-glucuronidase
   2-Hydroxy Carbamazepine Glucuronide + H2O -> 2-Hydroxycarbamazepine + D-glucuronate  (cytosol)
   Genes: 1116065.3.1786_56.peg

7. 2-Hydroxymetronidazole Glucuronide beta-glucuronidase
   2-Hydroxymetronidazole Glucuronide + H2O -> 2-Hydroxymetronidazole + D-glucuronate  (cytosol)
   Genes: 1116065.3.1786_56.peg

8. 3-hydroxy S-ibuprofen beta-glucuronidase
   3-hydroxy S-ibuprofen-glucuronide + H2O -> 3-hydroxy S-ibuprofen + D-glucuronate + H+  (cytosol)
   Genes: 1116065.3.1786_56.peg

9. 3-Hydroxy Carbamazepine Glucuronide beta-glucuronidase
   3-Hydroxy Carbamazepine Glucuronide + H2O -> 3-Hydroxycarbamazepine + D-glucuronate  (cytosol)
   Genes: 1116065.3.1786_56.peg

10. 3-Hydroxydesloratadine Glucuronide beta-glucuronidase
   3-Hydroxydesloratadine Glucuronide + H2O -> 3-Hydroxydesloratadine + D-glucuronate  (cytosol)
   Genes: 1116065.3.1786_56.peg

11. 3-Hydroxy N-Desethylamiodarone Glucuronide (3-Hydroxy_MDEA_Glc) (M15) beta-glucuronidase
   3-Hydroxy N-Desethylamiodarone Glucuronide (3-Hydroxy_MDEA_Glc) (M15) + H2O -> 3-Hydroxy N-Desethylamiodarone (3-Hydroxy_MDEA) (M8) + D-glucuronate  (cytosol)
   Genes: 1116065.3.1786_56.peg

12. 3-Hydroxymorphinan O-Glucuronide beta-glucuronidase
   3-Hydroxymorphinan O-Glucuronide + H2O -> 3-Hydroxymorphinan + D-glucuronate  (cytosol)
   Genes: 1116065.3.1786_56.peg

13. 4-Dehydroxytempol 1-O-Glucuronide beta-glucuronidase
   4-Dehydroxytempol 1-O-Glucuronide + H2O -> 4-Dehydroxytempol + D-glucuronate + H+  (cytosol)
   Genes: 1116065.3.1786_56.peg

14. 4-OH-midazolam-glucuronide beta-glucuronidase
   4-OH-midazolam-glucuronide + H2O -> 4-OH-midazolam + D-glucuronate  (cytosol)
   Genes: 1116065.3.1786_56.peg

15. 4-Hydroxydiclofenac Glucuronide beta-glucuronidase
   4-Hydroxydiclofenac Glucuronide + H2O -> 4-Hydroxydiclofenac + D-glucuronate + H+  (cytosol)
   Genes: 1116065.3.1786_56.peg

16. 4-Hydroxybenzyl Ketoprofen Glucuronide beta-glucuronidase
   4-Hydroxybenzyl Ketoprofen Glucuronide + H2O -> 4-Hydroxybenzyl Ketoprofen + D-glucuronate + H+  (cytosol)
   Genes: 1116065.3.1786_56.peg

17. 4-Hydroxy Levamisole Glucuronide beta-glucuronidase
   4-Hydroxy Levamisole Glucuronide + H2O -> 4-Hydroxy Levamisole (M1) + D-glucuronate  (cytosol)
   Genes: 1116065.3.1786_56.peg

18. 4-Hydroxymethamphetamine Glucuronide beta-glucuronidase
   4-Hydroxymethamphetamine Glucuronide + H2O -> 4-Hydroxymethamphetamine + D-glucuronate + H+  (cytosol)
   Genes: 1116065.3.1786_56.peg

19. 4-Hydroxypropranolol Glucuronide beta-glucuronidase
   4-Hydroxypropranolol Glucuronide + H2O -> 4-Hydroxypropanolol + D-glucuronate  (cytosol)
   Genes: 1116065.3.1786_56.peg

20. 4-Hydroxy Triazolam Glucuronide beta-glucuronidase
   4-Hydroxy Triazolam Glucuronide + H2O -> 4-Hydroxytriazolam + D-glucuronate  (cytosol)
   Genes: 1116065.3.1786_56.peg

21. 4-Hydroxyvoriconazole Glucuronide beta-glucuronidase
   4-Hydroxyvoriconazole Glucuronide + H2O -> 4-Hydroxyvoriconazole + D-glucuronate + H+  (cytosol)
   Genes: 1116065.3.1786_56.peg

22. Dihydrouracil Dehydrogenase (NADP) (5,6-dihydro-fluorouracil)
   5,6-Dihydro-5-fluorouracil + NADP+ <-> 5-Fluorouracil + H+ + NADPH  (cytosol)
   Genes: 1116065.3.2417_36.peg

23. 5-hydroxy-fluvastatin-glucuronide beta-glucuronidase
   5-hydroxy-fluvastatin-glucuronide + H2O -> 5-hydroxy-fluvastatin + D-glucuronate  (cytosol)
   Genes: 1116065.3.1786_56.peg

24. 5-Hydroxy-Sulfapyridine-O-Glucuronide beta-glucuronidase
   5-Hydroxy-Sulfapyridine-O-Glucuronide + H2O -> 5-Hydroxy-Sulfapyridine + D-glucuronate + H+  (cytosol)
   Genes: 1116065.3.1786_56.peg

25. 6-beta-OH-gliclazide-glucuronide beta-glucuronidase
   6-beta-OH-gliclazide-glucuronide + H2O -> 6-beta-OH-gliclazide + D-glucuronate  (cytosol)
   Genes: 1116065.3.1786_56.peg

26. 6-hydroxy-fluvastatin-glucuronide beta-glucuronidase
   6-hydroxy-fluvastatin-glucuronide + H2O -> 6-hydroxy-fluvastatin + D-glucuronate  (cytosol)
   Genes: 1116065.3.1786_56.peg

27. 7-beta-OH-gliclazide beta-glucuronidase
   7-beta-OH-gliclazide-glucuronide + H2O -> 7-beta-OH-gliclazide + D-glucuronate  (cytosol)
   Genes: 1116065.3.1786_56.peg

28. 7-hydroxy-Efavirenz Glucuronide beta-glucuronidase
   7-hydroxy-Efavirenz Glucuronide + H2O -> 7-hydroxy-Efavirenz + D-glucuronate + H+  (cytosol)
   Genes: 1116065.3.1786_56.peg

29. 8 14-Dihydroxyefavirenz Glucuronide beta-glucuronidase
   8,14-Dihydroxyefavirenz Glucuronide + H2O -> 8,14-Dihydroxyefavirenz + D-glucuronate + H+  (cytosol)
   Genes: 1116065.3.1786_56.peg

30. 8-hydroxy-Efavirenz Glucuronide beta-glucuronidase
   8-hydroxy-Efavirenz Glucuronide + H2O -> 8-hydroxy-Efavirenz + D-glucuronate + H+  (cytosol)
   Genes: 1116065.3.1786_56.peg

31. 5-aminosalicylic acid acetylation
   5-Aminosalicylic Acid (Mesalamine) + Acetyl-CoA -> N-Acetyl-5-Aminosalicylic Acid + CoA  (cytosol)
   Genes: 1116065.3.1595_48.peg

32. Acetaminophen glucuronide beta-glucuronidase
   Acetaminophen glucuronide + H2O -> acetaminophen/ paracetamol + D-glucuronate  (cytosol)
   Genes: 1116065.3.1786_56.peg

33. Acetaminophen Glucuronide beta-glucuronidase
   Acetaminophen Glucuronide + H2O -> acetaminophen/ paracetamol + D-glucuronate  (cytosol)
   Genes: 1116065.3.1786_56.peg

34. Acetyl 4-Aminobenzoylglycine Glucuronide beta-glucuronidase
   Acetyl 4-Aminobenzoylglycine Glucuronide + H2O -> Acetyl 4-Aminobenzoylglycine + D-glucuronate  (cytosol)
   Genes: 1116065.3.1786_56.peg

35. Glycerone Phosphate Phosphohydrolase (Fostamatinib), periplasmatic
   O2 [periplasm] + R788 (Fostamatinib) [periplasm] -> CO2 [periplasm] + H+ [cytosol] + phosphate [cytosol] + R406 [periplasm]

36. 4-Hydroxyalprazolam Glucuronide beta-glucuronidase
   4-Hydroxyalprazolam Glucuronide + H2O -> 4-Hydroxyalprazolam + D-glucuronate  (cytosol)
   Genes: 1116065.3.1786_56.peg

37. Alpha-Hydroxyalprazolam Glucuronide beta-glucuronidase
   Alpha-Hydroxyalprazolam Glucuronide + H2O -> Alpha-Hydroxyalprazolam + D-glucuronate  (cytosol)
   Genes: 1116065.3.1786_56.peg

38. Desmethylalfentanil Glucuronide (AM14 Glucuronide) beta-glucuronidase
   Desmethylalfentanil Glucuronide (AM14 Glucuronide) + H2O -> Desmethylalfentanil (AM14) + D-glucuronate + H+  (cytosol)
   Genes: 1116065.3.1786_56.peg

39. AM1c-glucuronide (cyclosporine) beta-glucuronidase
   AM1c-glucuronide (cyclosporine) + H2O -> AM1c (cyclosporine) + D-glucuronate  (cytosol)
   Genes: 1116065.3.1786_56.peg

40. N-(4-Hydroxyphenyl)Propanamide Glucuronide (AM5 Glucuronide) beta-glucuronidase
   N-(4-Hydroxyphenyl)Propanamide Glucuronide (AM5 Glucuronide) + H2O -> N-(4-Hydroxyphenyl)Propanamide (AM5) + D-glucuronate + H+  (cytosol)
   Genes: 1116065.3.1786_56.peg

41. Desmethylnoralfentanil Glucuronide (AM6 Glucuronide) beta-glucuronidase
   Desmethylnoralfentanil Glucuronide (AM6 Glucuronide) + H2O -> Desmethylnoralfentanil (AM6) + D-glucuronate + H+  (cytosol)
   Genes: 1116065.3.1786_56.peg

42. Carboxylamiodarone Glucuronide (M19) beta-glucuronidase
   Carboxylamiodarone Glucuronide (M19) + H2O -> Carboxylamiodarone (M12) + D-glucuronate + H+  (cytosol)
   Genes: 1116065.3.1786_56.peg

43. Amiodarone Glucuronide (M16) beta-glucuronidase
   Amiodarone Glucuronide (M16) + H2O -> Amiodarone + D-glucuronate + H+  (cytosol)
   Genes: 1116065.3.1786_56.peg

44. Amantadine M6 Glucuronide beta-glucuronidase
   Amantadine M6 Glucuronide + H2O -> Oxidation Product Of M3 M6 + D-glucuronate  (cytosol)
   Genes: 1116065.3.1786_56.peg

45. 4-Aminobenzoylglycine Glucuronide beta-glucuronidase
   4-Aminobenzoylglycine Glucuronide + H2O -> 4-Aminobenzoylglycine + D-glucuronate  (cytosol)
   Genes: 1116065.3.1786_56.peg

46. atorvastatin-acyl-glucuronide / G2 beta-glucuronidase
   atorvastatin-acyl-glucuronide / G2 -> atorvastatin-lactone + D-glucuronate  (cytosol)
   Genes: 1116065.3.1786_56.peg

47. atorvastatin-ether-glucuronide -G1 beta-glucuronidase
   atorvastatin-ether-glucuronide -G1 + 2 H2O -> atorvastatin-acid + 2 D-glucuronate  (cytosol)
   Genes: 1116065.3.1786_56.peg

48. atorvastatin-lactone-ether-glucuronide / G3 beta-glucuronidase
   atorvastatin-lactone-ether-glucuronide / G3 + H2O -> atorvastatin-lactone + D-glucuronate  (cytosol)
   Genes: 1116065.3.1786_56.peg

49. Bis-(P-Hydroxy-Phenyl)-Pyridyl-2-Methane Glucuronide beta-glucuronidase
   Bis-(P-Hydroxy-Phenyl)-Pyridyl-2-Methane Glucuronide + H2O -> (Bis-(P-Hydroxyphenyl)-Pyridyl-2-Methane + D-glucuronate + H+  (cytosol)
   Genes: 1116065.3.1786_56.peg

50. BILR M10 beta-glucuronidase
   BILR M10 + H2O -> BILR 355 + D-glucuronate + H+  (cytosol)
   Genes: 1116065.3.1786_56.peg

51. BILR M12 beta-glucuronidase
   BILR M12 + H2O -> BILR M7 + D-glucuronate + H+  (cytosol)
   Genes: 1116065.3.1786_56.peg

52. BILR M15 beta-glucuronidase
   BILR M15 + H2O -> BILR M14 + D-glucuronate + H+  (cytosol)
   Genes: 1116065.3.1786_56.peg

53. BILR M16 beta-glucuronidase
   BILR M16 + H2O -> BILR 355 + D-glucuronate + H+  (cytosol)
   Genes: 1116065.3.1786_56.peg

54. Bosentan Glucuronide beta-glucuronidase
   Bosentan Glucuronide + H2O -> Bosentan + D-glucuronate + H+  (cytosol)
   Genes: 1116065.3.1786_56.peg

55. Benzoic Acid Glucuronide beta-glucuronidase
   Benzoic Acid Glucuronide + H2O -> benzoate + D-glucuronate + H+  (cytosol)
   Genes: 1116065.3.1786_56.peg

56. Chloramphenicol Microbiota nitroreduction, periplasmatic
   Chloramphenicol [periplasm] + H+ [cytosol] + NADPH [cytosol] <-> H2O [cytosol] + NADP+ [cytosol] + Nitrosochloramphenicol [periplasm]

57. S-carboxy ibuprofen beta-glucuronidase
   S-carboxy ibuprofen glucuronide + H2O -> S-carboxy ibuprofen + D-glucuronate + H+  (cytosol)
   Genes: 1116065.3.1786_56.peg

58. Carbamazepine Glucuronide beta-glucuronidase
   Carbamazepine Glucuronide + H2O -> Carbamazepine + D-glucuronate  (cytosol)
   Genes: 1116065.3.1786_56.peg

59. Cytochrome Cbb3 oxidase (Ubiquinol), periplasmatic
   4 H+ [cytosol] + 0.5 O2 [cytosol] + Ubiquinol-8 [cytosol] -> H2O [cytosol] + 4 H+ [periplasm] + Ubiquinone-8 [cytosol]

60. CD6168 Glucuronide beta-glucuronidase
   CD6168 Glucuronide + H2O -> CD6168 + D-glucuronate + 2 H+  (cytosol)
   Genes: 1116065.3.1786_56.peg

61. Chloramphenicol 3-Glucuronide beta-glucuronidase
   Chloramphenicol 3-Glucuronide + H2O -> Chloramphenicol + D-glucuronate  (cytosol)
   Genes: 1116065.3.1786_56.peg

62. Carboxycelecoxib Glucuronide beta-glucuronidase
   Carboxycelecoxib Glucuronide + H2O -> Carboxycelecoxib + D-glucuronate + H+  (cytosol)
   Genes: 1116065.3.1786_56.peg

63. Celecoxib Glucuronide beta-glucuronidase
   Celecoxib Glucuronide + H2O -> Celecoxib + D-glucuronate  (cytosol)
   Genes: 1116065.3.1786_56.peg

64. Clopidogrel Acyl-Beta-D-Glucuronide beta-glucuronidase
   Clopidogrel Acyl-Beta-D-Glucuronide + H2O -> Clopidogrel Carboxylic Acid + D-glucuronate  (cytosol)
   Genes: 1116065.3.1786_56.peg

65. cerivastatin-M1-glucuronide beta-glucuronidase
   cerivastatin-M1-glucuronide + H2O -> cerivastatin-M1 + D-glucuronate  (cytosol)
   Genes: 1116065.3.1786_56.peg

66. cerivastatin-M23-glucuronide beta-glucuronidase
   cerivastatin-M23-glucuronide + H2O -> cerivastatin-M23 + D-glucuronate  (cytosol)
   Genes: 1116065.3.1786_56.peg

67. Clonazepam Microbiota nitroreduction, periplasmatic
   Clonazepam [periplasm] + 3 H+ [cytosol] + 3 NADPH [cytosol] <-> 7-Aminoclonazepam [periplasm] + 2 H2O [cytosol] + 3 NADP+ [cytosol]

68. Deaminated Amiodarone Glucuronide (M14) beta-glucuronidase
   Deaminated Amiodarone Glucuronide (M14) + H2O -> Deaminated Amiodarone (M5) + D-glucuronate  (cytosol)
   Genes: 1116065.3.1786_56.peg

69. Diclofenac Acyl Glucuronide beta-glucuronidase
   Diclofenac Acyl Glucuronide + H2O -> Diclofenac + D-glucuronate + H+  (cytosol)
   Genes: 1116065.3.1786_56.peg

70. Di-N-Desethylamiodarone Glucuronide Conjugate (DDEA_Glc) beta-glucuronidase
   Di-N-Desethylamiodarone Glucuronide Conjugate (DDEA_Glc) + H2O -> Di-N-Desethylamiodarone (DDEA) + D-glucuronate  (cytosol)
   Genes: 1116065.3.1786_56.peg

71. Desmethylastemozole Glucuronide beta-glucuronidase
   Desmethylastemozole Glucuronide + H2O -> Desmethylastemizole + D-glucuronate  (cytosol)
   Genes: 1116065.3.1786_56.peg

72. Digoxin 16-Glucuronide beta-glucuronidase
   Digoxin 16-Glucuronide + H2O -> Digoxin + D-glucuronate + H+  (cytosol)
   Genes: 1116065.3.1786_56.peg

73. Deleobuvir Glucuronide beta-glucuronidase
   Deleobuvir Glucuronide + H2O -> Deleobuvir + D-glucuronate + 2 H+  (cytosol)
   Genes: 1116065.3.1786_56.peg

74. Donepezil Metabolite M11 beta-glucuronidase
   Donepezil Metabolite M11 + H2O -> 6-O-Desmethyldonepezil + D-glucuronate  (cytosol)
   Genes: 1116065.3.1786_56.peg

75. Donepezil Metabolite M12 beta-glucuronidase
   Donepezil Metabolite M12 + H2O -> 5-O-Desmethyl Donepezil + D-glucuronate  (cytosol)
   Genes: 1116065.3.1786_56.peg

76. Donepezil Metabolite M13 beta-glucuronidase
   Donepezil Metabolite M13 + H2O -> Donepezil Metabolite M9 + D-glucuronate  (cytosol)
   Genes: 1116065.3.1786_56.peg

77. Donepezil Metabolite M14 beta-glucuronidase
   Donepezil Metabolite M14 + H2O -> Donepezil Metabolite M9 + D-glucuronate  (cytosol)
   Genes: 1116065.3.1786_56.peg

78. Etravarine Dihydroxylated Glucuronide beta-glucuronidase
   Etravarine Dihydroxylated Glucuronide + H2O -> Etravarine Dihydroxylated (M4, M5, M6) + D-glucuronate + H+  (cytosol)
   Genes: 1116065.3.1786_56.peg

79. Dihydroxyvoriconazole Glucuronide beta-glucuronidase
   Dihydroxyvoriconazole Glucuronide + H2O -> Dihydroxyvoriconazole + D-glucuronate + H+  (cytosol)
   Genes: 1116065.3.1786_56.peg

80. Dextrorphan O-Glucuronide beta-glucuronidase
   Dextrorphan O-Glucuronide + H2O -> Dextrorphan + D-glucuronate + H+  (cytosol)
   Genes: 1116065.3.1786_56.peg

81. Efavirenz Glucuronide beta-glucuronidase
   Efavirenz Glucuronide + H2O -> Efavirenz + D-glucuronate + H+  (cytosol)
   Genes: 1116065.3.1786_56.peg

82. Eltrombopag Glucuronide (M2) beta-glucuronidase
   Eltrombopag Glucuronide (M2) + H2O -> Eltrombopag + D-glucuronate + H+  (cytosol)
   Genes: 1116065.3.1786_56.peg

83. Eltrombopag M4 (Glucuronide Conjugate) beta-glucuronidase
   Eltrombopag M4 (Glucuronide Conjugate) + H2O -> D-glucuronate + H+ + Sb_Y (Intermediate Of M4)  (cytosol)
   Genes: 1116065.3.1786_56.peg

84. Estradiol-17-glucuronide beta-glucuronidase
   17beta-estradiol 3-glucosiduronic acid + H2O -> Estradiol c + D-glucuronate + H+  (cytosol)
   Genes: 1116065.3.1786_56.peg

85. Estriol-16-glucuronide beta-glucuronidase
   16-Glucuronide-estriol + H2O -> Estriol c + D-glucuronate + H+  (cytosol)
   Genes: 1116065.3.1786_56.peg

86. Estrone-3-glucuronide beta-glucuronidase
   estrone 3-glucosiduronic acid + H2O -> Estrone cytosol + D-glucuronate + H+  (cytosol)
   Genes: 1116065.3.1786_56.peg

87. Ezetimibe Glucuronide beta-glucuronidase
   Ezetimibe Glucuronide + H2O -> Ezetimibe + D-glucuronate  (cytosol)
   Genes: 1116065.3.1786_56.peg

88. Cytosine Deaminase (5-Fluorocytosine)
   5-Fluorocytosine + H2O + H+ -> 5-Fluorouracil + Ammonium  (cytosol)
   Genes: 1116065.3.355.peg

89. Cytosine Deaminase (5-Fluorocytosine), periplasmatic
   5-Fluorocytosine + H2O + H+ -> 5-Fluorouracil + Ammonium  (periplasm)

90. fluvstatin-glucuronide beta-glucuronidase
   fluvstatin-glucuronide + H2O -> fluvastatin + D-glucuronate  (cytosol)
   Genes: 1116065.3.1786_56.peg

91. des-isopropyl-dihydro-fluvastatin-tetranor-glucuronide beta-glucuronidase
   des-isopropyl-dihydro-fluvastatin-tetranor-glucuronide + H2O -> des-isopropyl-dihydro-fluvastatin-tetranor + D-glucuronate  (cytosol)
   Genes: 1116065.3.1786_56.peg

92. Galantamine Glucuronide beta-glucuronidase
   Galantamine Glucuronide + H2O -> D-glucuronate + Galantamine  (cytosol)
   Genes: 1116065.3.1786_56.peg

93. Gemfibrozil 1-O-Beta-Glucuronide beta-glucuronidase
   Gemfibrozil 1-O-Beta-Glucuronide + H2O -> D-glucuronate + Gemfibrozil + H+  (cytosol)
   Genes: 1116065.3.1786_56.peg

94. M3 Glucuronide beta-glucuronidase
   M3 Glucuronide + H2O -> D-glucuronate + Gemfibrozil M3 (Benzoic Acid Metabolite) + H+  (cytosol)
   Genes: 1116065.3.1786_56.peg

95. M2 Glucuronide beta-glucuronidase
   M2 Glucuronide + H2O -> D-glucuronate + Gemfibrozil M2 (Benzyl Alcohol Metabolite) + H+  (cytosol)
   Genes: 1116065.3.1786_56.peg

96. M1 Glucuronide beta-glucuronidase
   M1 Glucuronide + H2O -> D-glucuronate + Gemfibrozil M1 (4-Ring Hydroxylated Metabolite) + H+  (cytosol)
   Genes: 1116065.3.1786_56.peg

97. glucuronide-thiomethyl-acetaminophen conjugate beta-glucuronidase
   glucuronide-thiomethyl-acetaminophen conjugate + H2O -> D-glucuronate + thiomethyl-conjugate-acetaminophen  (cytosol)
   Genes: 1116065.3.1786_56.peg

98. H+/K+ Gastric/Non-Gastric P-ATPase And ABC ATPase, periplasmatic, EC 3.6.3.10, 3.6.3.12
   ATP [cytosol] + H2O [cytosol] + potassium [periplasm] -> ADP [cytosol] + H+ [periplasm] + potassium [cytosol] + phosphate [cytosol]

99. Hesperetin 3 7-Diglucuronide beta-glucuronidase
   H2O + Hesperetin 3,7-Diglucuronide -> D-glucuronate + Hesperetin 7-O-Glucuronide (Aglycone Of Hesperidin)  (cytosol)
   Genes: 1116065.3.1786_56.peg

100. Hesperetin 7-O-Glucuronide (Aglycone Of Hesperidin) beta-glucuronidase
   H2O + Hesperetin 7-O-Glucuronide (Aglycone Of Hesperidin) -> D-glucuronate + Hesperetin  (cytosol)
   Genes: 1116065.3.1786_56.peg

101. Hesperetin 3 7-Diglucuronide beta-glucuronidase
   H2O + Hesperetin 3,7-Diglucuronide -> D-glucuronate + Hesperetin 3-O-Glucuronide (Aglycone Of Hesperidin)  (cytosol)
   Genes: 1116065.3.1786_56.peg

102. Hesperetin 3-O-Glucuronide (Aglycone Of Hesperidin) beta-glucuronidase
   H2O + Hesperetin 3-O-Glucuronide (Aglycone Of Hesperidin) -> D-glucuronate + Hesperetin  (cytosol)
   Genes: 1116065.3.1786_56.peg

103. Hesperetin 3-O-Glucuronide 7-Sulfate beta-glucuronidase
   H2O + Hesperetin 3-O-Glucuronide 7-Sulfate -> D-glucuronate + H+ + Hesperetin 7-O-Sulfate  (cytosol)
   Genes: 1116065.3.1786_56.peg

104. Hesperetin 7-O-Glucuronide 3-Sulfate beta-glucuronidase
   H2O + Hesperetin 7-O-Glucuronide 3-Sulfate -> D-glucuronate + H+ + Hesperetin 3-O-Sulfate  (cytosol)
   Genes: 1116065.3.1786_56.peg

105. ibuprofen acyl glucuronide beta-glucuronidase
   H2O + ibuprofen acyl glucuronide -> D-glucuronate + H+ + ibuprofen-S  (cytosol)
   Genes: 1116065.3.1786_56.peg

106. Indomethacin Glucuronide beta-glucuronidase
   H2O + Indomethacin Glucuronide -> D-glucuronate + H+ + Indomethacin  (cytosol)
   Genes: 1116065.3.1786_56.peg

107. Indanyl Glucuronide M1 beta-glucuronidase
   H2O + Indanyl Glucuronide M1 -> D-glucuronate + H+ + Indinavir  (cytosol)
   Genes: 1116065.3.1786_56.peg

108. 5-aminosalicylic acid acetylation
   Acetyl-CoA + Isoniazid <-> N-Acetylisoniazid + CoA  (cytosol)
   Genes: 1116065.3.1595_48.peg

109. Isosorbide 5-Mononitrate 2-Beta-D-Glucuronide beta-glucuronidase
   H2O + Isosorbide 5-Mononitrate 2-Beta-D-Glucuronide -> D-glucuronate + Isosorbide 5-Mononitrate  (cytosol)
   Genes: 1116065.3.1786_56.peg

110. Ketoprofen Glucuronide beta-glucuronidase
   H2O + Ketoprofen Glucuronide -> D-glucuronate + H+ + Ketoprofen (2-(3-Benzoylphenyl)Propionic Acid)  (cytosol)
   Genes: 1116065.3.1786_56.peg

111. Losartan-N1-glucuronide beta-glucuronidase
   H2O + Losartan-N1-glucuronide -> D-glucuronate + H+ + Losartan  (cytosol)
   Genes: 1116065.3.1786_56.peg

112. Losartan-M4 (glucuronide derivative) beta-glucuronidase
   H2O + Losartan-M4 (glucuronide derivative) -> D-glucuronate + H+ + Losartan-E3174/ losartan-M6  (cytosol)
   Genes: 1116065.3.1786_56.peg

113. Losartan-N2-glucuronide / Losartan-M7 beta-glucuronidase
   H2O + Losartan-N2-glucuronide / Losartan-M7 -> D-glucuronate + H+ + Losartan  (cytosol)
   Genes: 1116065.3.1786_56.peg

114. Midazolam-glucuronide beta-glucuronidase
   H2O + Midazolam-Glucuronide -> D-glucuronate + H+ + Midazolam  (cytosol)
   Genes: 1116065.3.1786_56.peg

115. Midazolam Glucuronide beta-glucuronidase
   H2O + Midazolam Glucuronide -> D-glucuronate + Midazolam  (cytosol)
   Genes: 1116065.3.1786_56.peg

116. Misonidazole Glucuronide beta-glucuronidase
   H2O + Misonidazole Glucuronide -> D-glucuronate + Misonidazole  (cytosol)
   Genes: 1116065.3.1786_56.peg

117. Morphine 3-Glucuronide beta-glucuronidase
   H2O + Morphine 3-Glucuronide -> D-glucuronate + H+ + Morphine  (cytosol)
   Genes: 1116065.3.1786_56.peg

118. Morphine 6-Glucuronide beta-glucuronidase
   H2O + Morphine 6-Glucuronide -> D-glucuronate + H+ + Morphine  (cytosol)
   Genes: 1116065.3.1786_56.peg

119. Metronidazole Beta-D-Glucuronide beta-glucuronidase
   H2O + Metronidazole Beta-D-Glucuronide -> D-glucuronate + Metronidazole  (cytosol)
   Genes: 1116065.3.1786_56.peg

120. Nisoldipine (M5) Glucuronide beta-glucuronidase
   H2O + Nisoldipine (M5) Glucuronide -> D-glucuronate + H+ + Nisoldipine (M5)  (cytosol)
   Genes: 1116065.3.1786_56.peg

121. Norverapamil Glucuronide beta-glucuronidase
   H2O + H+ + Norverapamil Glucuronide -> D-glucuronate + Norverapamil  (cytosol)
   Genes: 1116065.3.1786_56.peg

122. beta-glucuronidase reaction product export Norverapamil, periplasmatic
   Norverapamil [cytosol] -> Norverapamil [periplasm]

123. Nitrazepam Microbiota nitroreduction, periplasmatic
   3 H+ [periplasm] + 3 NADPH [cytosol] + Nitrazepam, Benzalin, Neozepam [periplasm] <-> 7-Amino Nitrozepam [periplasm] + 2 H2O [periplasm] + 3 NADP+ [cytosol]

124. N-Hydroxylated Phenacetin Glucuronide beta-glucuronidase
   N-Hydroxylated Phenacetin Glucuronide + H2O -> N-Hydroxylated Phenacetin + D-glucuronate  (cytosol)
   Genes: 1116065.3.1786_56.peg

125. O-Desmethylepigalantamine Glucuronide beta-glucuronidase
   H2O + O-Desmethylepigalantamine Glucuronide -> D-glucuronate + O-Desmethylepigalantamine  (cytosol)
   Genes: 1116065.3.1786_56.peg

126. O-Desmethylgalantamine Glucuronide beta-glucuronidase
   H2O + O-Desmethylgalantamine Glucuronide -> D-glucuronate + O-Desmethylgalantamine  (cytosol)
   Genes: 1116065.3.1786_56.peg

127. Etravarine Monohydroxylated Glucuronide (M7) beta-glucuronidase
   H2O + Etravarine Monohydroxylated Glucuronide (M7) -> D-glucuronate + H+ + Etravarine Monohydroxylated (M1, M2, M3)  (cytosol)
   Genes: 1116065.3.1786_56.peg

128. Phenobarbital O-Glucuronide beta-glucuronidase
   H2O + Phenobarbital O-Glucuronide -> D-glucuronate + P-Hydroxyphenobarbital  (cytosol)
   Genes: 1116065.3.1786_56.peg

129. 3-(3-Hydroxyphenyl)Propionate Glucuronide beta-glucuronidase
   H2O + 3-(3-Hydroxyphenyl)Propionate Glucuronide -> D-glucuronate + p-hydroxyphenylpropionic acid  (cytosol)
   Genes: 1116065.3.1786_56.peg

130. Phenacetin Glucuronide beta-glucuronidase
   H2O + Phenacetin Glucuronide -> N-Hydroxylated Phenacetin + D-glucuronate  (cytosol)
   Genes: 1116065.3.1786_56.peg

131. Probenecid Acyl Beta-D-Glucuronide beta-glucuronidase
   H2O + Probenecid Acyl Beta-D-Glucuronide -> D-glucuronate + H+ + Probenecid  (cytosol)
   Genes: 1116065.3.1786_56.peg

132. Prontosil Glucuronide beta-glucuronidase
   H2O + Prontosil Glucuronide -> D-glucuronate + Prontosil  (cytosol)
   Genes: 1116065.3.1786_56.peg

133. Propranolol Glucuronide beta-glucuronidase
   H2O + Propranolol Glucuronide -> D-glucuronate + Propranolol  (cytosol)
   Genes: 1116065.3.1786_56.peg

134. Paroxetine Mii Glucuronide beta-glucuronidase
   H2O + Paroxetine Mii Glucuronide -> D-glucuronate + H+ + Paroxetine Mii  (cytosol)
   Genes: 1116065.3.1786_56.peg

135. Paroxetine Mi Glucuronide beta-glucuronidase
   H2O + Paroxetine Mi Glucuronide -> D-glucuronate + H+ + Paroxetine Mi  (cytosol)
   Genes: 1116065.3.1786_56.peg

136. pitavastatin-glucuronide beta-glucuronidase
   2 H2O + pitavastatin-glucuronide -> 2 D-glucuronate + 2 H+ + pitavastatin  (cytosol)
   Genes: 1116065.3.1786_56.peg

137. pravastatin glucuronide beta-glucuronidase
   H2O + pravastatin glucuronide -> D-glucuronate + pravastatin  (cytosol)
   Genes: 1116065.3.1786_56.peg

138. Lactam N-Glucuronide Of R406 beta-glucuronidase
   H2O + Lactam N-Glucuronide Of R406 -> D-glucuronate + H+ + R406  (cytosol)
   Genes: 1116065.3.1786_56.peg

139. Glucuronide R529 beta-glucuronidase
   H2O + Glucuronide R529 -> D-glucuronate + H+ + R529  (cytosol)
   Genes: 1116065.3.1786_56.peg

140. Regorafenib-glucuronide beta-glucuronidase
   H2O + regorafenib-N-ß-glucuronide -> D-glucuronate + H+ + Regorafenib  (cytosol)
   Genes: 1116065.3.1786_56.peg

141. Repaglinide Acyl-Beta-D-Glucuronide beta-glucuronidase
   H2O + Repaglinide Acyl-Beta-D-Glucuronide -> D-glucuronate + H+ + Repaglinide  (cytosol)
   Genes: 1116065.3.1786_56.peg

142. SKF 104557 Carbamyl Glucuronide beta-glucuronidase
   H2O + SKF 104557 Carbamyl Glucuronide -> CO2 + D-glucuronate + H+ + SKF 104557 (N-Despropyl Ropinirole)  (cytosol)
   Genes: 1116065.3.1786_56.peg

143. SKF 96990 Glucuronide beta-glucuronidase
   H2O + SKF 96990 Glucuronide -> D-glucuronate + SKF 96990  (cytosol)
   Genes: 1116065.3.1786_56.peg

144. SKF 89124 Glucuronide beta-glucuronidase
   H2O + SKF 89124 Glucuronide -> D-glucuronate + Hydroxy Ropinirole  (cytosol)
   Genes: 1116065.3.1786_56.peg

145. rosuvastatin-glucuronide beta-glucuronidase
   2 H2O + rosuvastatin-glucuronide -> 2 D-glucuronate + 2 H+ + rosuvastatin  (cytosol)
   Genes: 1116065.3.1786_56.peg

146. R-6-Hydroxywarfarin Glucuronate beta-glucuronidase
   R-6-Hydroxywarfarin Glucuronate + H2O -> R-6-Hydroxywarfarin + D-glucuronate + 2 H+  (cytosol)
   Genes: 1116065.3.1786_56.peg

147. R-7-Hydroxy Warfarin Glucuronate beta-glucuronidase
   R-7-Hydroxy Warfarin Glucuronate + H2O -> R-7-Hydroxywarfarin + D-glucuronate + 2 H+  (cytosol)
   Genes: 1116065.3.1786_56.peg

148. R-8-Hydroxywarfarin Glucuronate beta-glucuronidase
   R-8-Hydroxywarfarin Glucuronate + H2O -> R-8-Hydroxywarfarin + D-glucuronate + 2 H+  (cytosol)
   Genes: 1116065.3.1786_56.peg

149. SCH 488128 beta-glucuronidase
   H2O + SCH 488128 -> Ezetimibe + D-glucuronate  (cytosol)
   Genes: 1116065.3.1786_56.peg

150. SCH 57871 Glucuronide beta-glucuronidase
   H2O + SCH 57871 Glucuronide -> D-glucuronate + SCH 57871  (cytosol)
   Genes: 1116065.3.1786_56.peg

151. Selenate reductase (2-demethylmenaquinone), periplasmatic
   2-Demethylmenaquinol 8 [cytosol] + selenate [periplasm] -> 2-Demethylmenaquinone 8 [cytosol] + H2O [periplasm] + selenite [periplasm]

152. Selenate reductase (Menaquinol), periplasmatic
   Menaquinol 8 [cytosol] + selenate [periplasm] -> H2O [periplasm] + Menaquinone 8 [cytosol] + selenite [periplasm]

153. Nw 1689 Acyl Glucuronide beta-glucuronidase
   H2O + Nw 1689 Acyl Glucuronide -> D-glucuronate + H+ + Nw 1689 (N-Dealkylated Safinamide)  (cytosol)
   Genes: 1116065.3.1786_56.peg

154. Sulfathiazole Glucuronide beta-glucuronidase
   H2O + Sulfathiazole Glucuronide -> D-glucuronate + Sulfathiazole  (cytosol)
   Genes: 1116065.3.1786_56.peg

155. simvastatin-acyl-glucuronide beta-glucuronidase
   H2O + simvastatin-acyl-glucuronide -> D-glucuronate + H+ + simvastatin dihydroxy acid form  (cytosol)
   Genes: 1116065.3.1786_56.peg

156. 2-Sulfamoylacetylphenol Glucuronide beta-glucuronidase
   H2O + 2-Sulfamoylacetylphenol Glucuronide -> D-glucuronate + H+ + 2-Sulfamoylacetylphenol  (cytosol)
   Genes: 1116065.3.1786_56.peg

157. SN38 glucuronide beta-glucuronidase
   H2O + SN38 glucuronide -> D-glucuronate + H+ + SN-38  (cytosol)
   Genes: 1116065.3.1786_56.peg

158. Sulfinpyrazone Glucuronide beta-glucuronidase
   H2O + Sulfinpyrazone Glucuronide -> D-glucuronate + Sulfinpyrazone  (cytosol)
   Genes: 1116065.3.1786_56.peg

159. Sulfinpyrazone Sulfone Glucuronide beta-glucuronidase
   H2O + Sulfinpyrazone Sulfone Glucuronide -> D-glucuronate + Sulfinpyrazone Sulfone  (cytosol)
   Genes: 1116065.3.1786_56.peg

160. Sitagliptin M3 (Ether Glucuronide Conjugate Of A Hydroxylated Derivative) beta-glucuronidase
   H2O + Sitagliptin M3 (Ether Glucuronide Conjugate Of A Hydroxylated Derivative) -> D-glucuronate + Sitagliptin  (cytosol)
   Genes: 1116065.3.1786_56.peg

161. Sitagliptin M4 (N-Carbomyl Glucuronide Conjugate) beta-glucuronidase
   H2O + H+ + Sitagliptin M4 (N-Carbomyl Glucuronide Conjugate) -> CO2 + D-glucuronate + Sitagliptin  (cytosol)
   Genes: 1116065.3.1786_56.peg

162. S-4-Hydroxywarfarin Glucuronate beta-glucuronidase
   S-4-Hydroxywarfarin Glucuronate + H2O -> S-4-Hydroxywarfarin + D-glucuronate + 2 H+  (cytosol)
   Genes: 1116065.3.1786_56.peg

163. S-6-Hydroxywarfarin Glucuronate beta-glucuronidase
   S-6-Hydroxywarfarin Glucuronate + H2O -> S-6-Hydroxywarfarin + D-glucuronate + 2 H+  (cytosol)
   Genes: 1116065.3.1786_56.peg

164. N-(2-Methyl-3-Chlorophenyl)-Anthranilic Acid beta-glucuronidase
   H2O + N-(2-Methyl-3-Chlorophenyl)-Anthranilic Acid -> D-glucuronate + H+ + Tolfenamic Acid  (cytosol)
   Genes: 1116065.3.1786_56.peg

165. Troglitazone Glucuronide beta-glucuronidase
   H2O + Troglitazone Glucuronide -> D-glucuronate + Troglitazone  (cytosol)
   Genes: 1116065.3.1786_56.peg

166. NAD(P) transhydrogenase, periplasmatic, EC 1.6.1.1
   2 H+ [periplasm] + NADH [cytosol] + NADP+ [cytosol] -> 2 H+ [cytosol] + NAD+ [cytosol] + NADPH [cytosol]

167. N-(2-Hydroxymethyl-3-Chlorophenyl)-Anthranilic Acid beta-glucuronidase
   H2O + N-(2-Hydroxymethyl-3-Chlorophenyl)-Anthranilic Acid -> D-glucuronate + H+ + Tolfenamic Acid 2  (cytosol)
   Genes: 1116065.3.1786_56.peg

168. N-(2-Hydroxymethyl-3-Chloro-4-Hydroxyphenyl)-Anthranilic Acid beta-glucuronidase
   H2O + N-(2-Hydroxymethyl-3-Chloro-4-Hydroxyphenyl)-Anthranilic Acid -> D-glucuronate + H+ + Tolfenamic Acid 2A  (cytosol)
   Genes: 1116065.3.1786_56.peg

169. N-(2-Formyl-3-Chlorophenyl) Anthranilic Acid beta-glucuronidase
   H2O + N-(2-Formyl-3-Chlorophenyl) Anthranilic Acid -> D-glucuronate + H+ + Tolfenamic Acid 3  (cytosol)
   Genes: 1116065.3.1786_56.peg

170. Tolfenamic Acid M4A beta-glucuronidase
   H2O + Tolfenamic Acid M4A -> D-glucuronate + H+ + Tolfenamic Acid 1A  (cytosol)
   Genes: 1116065.3.1786_56.peg

171. N-(2-Methyl-3- Chloro-4-Hydroxyphenyl)-Anthranilic Acid beta-glucuronidase
   H2O + N-(2-Methyl-3- Chloro-4-Hydroxyphenyl)-Anthranilic Acid -> D-glucuronate + H+ + Tolfenamic Acid 1A  (cytosol)
   Genes: 1116065.3.1786_56.peg

172. Tolfenamic Acid M5A beta-glucuronidase
   H2O + Tolfenamic Acid M5A -> D-glucuronate + Tolfenamic Acid 1B  (cytosol)
   Genes: 1116065.3.1786_56.peg

173. Tolfenamic Acid M5B beta-glucuronidase
   H2O + Tolfenamic Acid M5B -> D-glucuronate + N-(2-Methyl-3-Chloro-5-Hydroxyphenyl)-Anthranilic Acid  (cytosol)
   Genes: 1116065.3.1786_56.peg

174. N-(2-Methyl-3-Chloro-5-Hydroxyphenyl)-Anthranilic Acid beta-glucuronidase
   H2O + N-(2-Methyl-3-Chloro-5-Hydroxyphenyl)-Anthranilic Acid -> D-glucuronate + H+ + Tolfenamic Acid 1B  (cytosol)
   Genes: 1116065.3.1786_56.peg

175. N-(2-Carboxy-3-Chlorophenyl)-Anthranilic Acid beta-glucuronidase
   H2O + N-(2-Carboxy-3-Chlorophenyl)-Anthranilic Acid -> D-glucuronate + H+ + Tolfenamic Acid 4  (cytosol)
   Genes: 1116065.3.1786_56.peg

176. N-(2-Methyl-3-Chloro-4-Metoxyphenyl)-Anthranilic Acid beta-glucuronidase
   H2O + N-(2-Methyl-3-Chloro-4-Metoxyphenyl)-Anthranilic Acid -> D-glucuronate + H+ + Tolfenamic Acid 1X  (cytosol)
   Genes: 1116065.3.1786_56.peg

177. Telmisartan Glucuronide beta-glucuronidase
   H2O + Telmisartan Glucuronide -> D-glucuronate + H+ + Telmisartan  (cytosol)
   Genes: 1116065.3.1786_56.peg

178. Tolcapone N-Acetyl Amino Glucuronide beta-glucuronidase
   H2O + Tolcapone N-Acetyl Amino Glucuronide -> D-glucuronate + Tolcapone N-Acetyl Amino Metabolite  (cytosol)
   Genes: 1116065.3.1786_56.peg

179. Tolcapone Amine Glucuronide beta-glucuronidase
   H2O + Tolcapone Amine Glucuronide -> D-glucuronate + Tolcapone Amine Derivative  (cytosol)
   Genes: 1116065.3.1786_56.peg

180. Tolcapone 3-Beta-D-Glucuronide beta-glucuronidase
   H2O + Tolcapone 3-Beta-D-Glucuronide -> D-glucuronate + Tolcapone  (cytosol)
   Genes: 1116065.3.1786_56.peg

181. Tempol 1-O-Glucuronide And 4-O-Glucoside beta-glucuronidase
   H2O + Tempol 1-O-Glucuronide And 4-O-Glucoside -> D-glucuronate + H+ + Tempol 4-O-Glucoside  (cytosol)
   Genes: 1116065.3.1786_56.peg

182. Tempol 4-O-Glucuronide beta-glucuronidase
   H2O + Tempol 4-O-Glucuronide -> D-glucuronate + H+ + Tempol Hydroxylamine  (cytosol)
   Genes: 1116065.3.1786_56.peg

183. thiomethyl-sulphoxide-acetaminophen-glucuronide beta-glucuronidase
   H2O + thiomethyl-sulphoxide-acetaminophen-glucuronide -> D-glucuronate + thiomethyl-sulphoxide-conjugate-acetaminophen  (cytosol)
   Genes: 1116065.3.1786_56.peg

184. Eltrombopag M3 (Glucuronide Conjugate) beta-glucuronidase
   2 S-Adenosyl-L-homocysteine + Eltrombopag M3 (Glucuronide Conjugate) + 4 H+ + 2 NADH -> 2 S-Adenosyl-L-methionine + D-glucuronate + 2 NAD+ + Sb-611855 (Intermediate Of M3)  (cytosol)
   Genes: 1116065.3.1786_56.peg

185. glucuronide-conjugate of 3-methoxy-acetaminophen beta-glucuronidase
   S-Adenosyl-L-methionine + glucuronide-conjugate of 3-methoxy-acetaminophen + H2O -> 3-methoxy-acetaminophen + S-Adenosyl-L-homocysteine + D-glucuronate + H+  (cytosol)
   Genes: 1116065.3.1786_56.peg

Genes: 1116065.3.1786_56.peg, 1116065.3.2417_36.peg, 1116065.3.1595_48.peg, 1116065.3.355.peg

Subsystem: Drug metabolism